A KEGG organism pathway
Organism: Vibrio cyclitrophicus (Prokaryotes > Bacteria > other Gammaproteobacteria > Vibrio)
Derived from the reference map by orthology, which does not show that the pathway is active here.

Reaction sequence 1:
1) beta-D-Glucose 6-phosphate => D-Glucono-1,5-lactone 6-phosphate. beta-D-Glucose 6-phosphate + NADP+ <=> D-Glucono-1,5-lactone 6-phosphate + NADPH + H+ (R02736, EC 1.1.1.363, 1.1.1.49). Catalysed by glucose-6-phosphate 1-dehydrogenase: FAZ90_06770. Alternatively: beta-D-Glucose 6-phosphate + NAD+ <=> D-Glucono-1,5-lactone 6-phosphate + NADH + H+ (R10907, EC 1.1.1.363). Catalysed by glucose-6-phosphate 1-dehydrogenase: FAZ90_06770.
2) D-Glucono-1,5-lactone 6-phosphate => 6-Phospho-D-gluconate. D-Glucono-1,5-lactone 6-phosphate + H2O <=> 6-Phospho-D-gluconate (R02035, EC 3.1.1.31). Catalysed by 6-phosphogluconolactonase: pgl (FAZ90_06775); 6-phosphogluconolactonase: FAZ90_11370.
3) 6-Phospho-D-gluconate => D-Ribulose 5-phosphate. 6-Phospho-D-gluconate + NADP+ <=> D-Ribulose 5-phosphate + CO2 + NADPH + H+ (R01528, EC 1.1.1.44). Catalysed by 6-phosphogluconate dehydrogenase: gnd (FAZ90_06780), gndA (FAZ90_15970). Alternatively: 6-Phospho-D-gluconate + NAD+ <=> D-Ribulose 5-phosphate + CO2 + NADH + H+ (R10221, EC 1.1.1.343). Catalysed by 6-phosphogluconate dehydrogenase: gnd, gndA.
4) D-Ribulose 5-phosphate <=> D-Xylulose 5-phosphate (R01529, EC 5.1.3.1). Catalysed by ribulose-phosphate 3-epimerase: FAZ90_01295.
5) From the product of step 3: D-Ribulose 5-phosphate <=> D-Ribose 5-phosphate. D-Ribose 5-phosphate <=> D-Ribulose 5-phosphate (R01056, EC 5.3.1.6). Catalysed by ribose 5-phosphate isomerase A: rpiA (FAZ90_02270); ribose 5-phosphate isomerase B: rpiB (FAZ90_19470).
6) D-Ribose 5-phosphate + D-Xylulose 5-phosphate <=> Sedoheptulose 7-phosphate + D-Glyceraldehyde 3-phosphate. Sedoheptulose 7-phosphate + D-Glyceraldehyde 3-phosphate <=> D-Ribose 5-phosphate + D-Xylulose 5-phosphate (R01641, EC 2.2.1.1). Catalysed by transketolase: tkt (FAZ90_02225), tkt (FAZ90_20500).
7) Sedoheptulose 7-phosphate + D-Glyceraldehyde 3-phosphate <=> D-Erythrose 4-phosphate + D-Fructose 6-phosphate (R08575, EC 2.2.1.2). Catalysed by transaldolase: tal (FAZ90_20505).
8) D-Erythrose 4-phosphate + D-Xylulose 5-phosphate <=> D-Fructose 6-phosphate + D-Glyceraldehyde 3-phosphate. D-Fructose 6-phosphate + D-Glyceraldehyde 3-phosphate <=> D-Erythrose 4-phosphate + D-Xylulose 5-phosphate (R01067, EC 2.2.1.1). Catalysed by transketolase: tkt.
9) D-Fructose 6-phosphate <=> alpha-D-Glucose 6-phosphate. alpha-D-Glucose 6-phosphate <=> D-Fructose 6-phosphate (R13199, EC 5.3.1.9). Catalysed by glucose-6-phosphate isomerase: FAZ90_13470.
10) alpha-D-Glucose 6-phosphate <=> beta-D-Glucose 6-phosphate (R02739, EC 5.3.1.9). Catalysed by glucose-6-phosphate isomerase: FAZ90_13470.

Reaction sequence 2:
1) Acetyl-CoA + Oxaloacetate <=> Citrate. Citrate + CoA <=> Acetyl-CoA + H2O + Oxaloacetate (R00351, EC 2.3.3.1, 2.3.3.5). Catalysed by citrate synthase: FAZ90_04340; 2-methylcitrate synthase: prpC (FAZ90_06835).
2) Citrate => Isocitrate. Citrate <=> cis-Aconitate + H2O (R01325, EC 4.2.1.3). Catalysed by aconitate hydratase 2 / 2-methylisocitrate dehydratase: acnB (FAZ90_02905). Then: Isocitrate <=> cis-Aconitate + H2O (R01900, EC 4.2.1.3). Catalysed by aconitate hydratase 2 / 2-methylisocitrate dehydratase: acnB. Alternatively: Citrate <=> Isocitrate (R01324, EC 4.2.1.3). Catalysed by aconitate hydratase 2 / 2-methylisocitrate dehydratase: acnB.
3) Isocitrate => 2-Oxoglutarate. Isocitrate + NADP+ <=> Oxalosuccinate + NADPH + H+ (R01899, EC 1.1.1.42). Catalysed by isocitrate dehydrogenase: FAZ90_05360. Then: Oxalosuccinate <=> 2-Oxoglutarate + CO2 (R00268, EC 1.1.1.42). Catalysed by isocitrate dehydrogenase: FAZ90_05360. Alternatively: Isocitrate + NADP+ <=> 2-Oxoglutarate + CO2 + NADPH + H+ (R00267, EC 1.1.1.42). Catalysed by isocitrate dehydrogenase: FAZ90_05360.
4) 2-Oxoglutarate + Enzyme N6-(lipoyl)lysine => [Dihydrolipoyllysine-residue succinyltransferase] S-succinyldihydrolipoyllysine. 2-Oxoglutarate + Thiamin diphosphate <=> 3-Carboxy-1-hydroxypropyl-ThPP + CO2 (R00621, EC 1.2.4.2). Catalysed by 2-oxoglutarate dehydrogenase E1 component: sucA (FAZ90_04365). Then: 3-Carboxy-1-hydroxypropyl-ThPP + Enzyme N6-(lipoyl)lysine <=> [Dihydrolipoyllysine-residue succinyltransferase] S-succinyldihydrolipoyllysine + Thiamin diphosphate (R03316, EC 1.2.4.2). Catalysed by 2-oxoglutarate dehydrogenase E1 component: sucA. Alternatively: 2-Oxoglutarate + Enzyme N6-(lipoyl)lysine <=> [Dihydrolipoyllysine-residue succinyltransferase] S-succinyldihydrolipoyllysine + CO2 (R01700, EC 1.2.4.2). Catalysed by 2-oxoglutarate dehydrogenase E1 component: sucA.
5) [Dihydrolipoyllysine-residue succinyltransferase] S-succinyldihydrolipoyllysine => Succinyl-CoA + Enzyme N6-(dihydrolipoyl)lysine. Succinyl-CoA + Enzyme N6-(dihydrolipoyl)lysine <=> CoA + [Dihydrolipoyllysine-residue succinyltransferase] S-succinyldihydrolipoyllysine (R02570, EC 2.3.1.61). Catalysed by 2-oxoglutarate dehydrogenase E2 component (dihydrolipoamide succinyltransferase): odhB (FAZ90_04370).
6) Enzyme N6-(dihydrolipoyl)lysine => Enzyme N6-(lipoyl)lysine. Enzyme N6-(dihydrolipoyl)lysine + NAD+ <=> Enzyme N6-(lipoyl)lysine + NADH + H+ (R07618, EC 1.8.1.4). Catalysed by dihydrolipoyl dehydrogenase: FAZ90_01225, lpdA (FAZ90_02820).
7) Succinyl-CoA <=> Succinate. ATP + Succinate + CoA <=> ADP + Orthophosphate + Succinyl-CoA (R00405, EC 6.2.1.5). Catalysed by succinyl-CoA synthetase alpha subunit: sucD (FAZ90_04380); succinyl-CoA synthetase beta subunit: sucC (FAZ90_04375).
8) Succinate <=> Fumarate. Quinone + Succinate <=> Hydroquinone + Fumarate (R02164, EC 1.3.5.1). Catalysed by succinate dehydrogenase flavoprotein subunit: sdhA (FAZ90_04355); succinate dehydrogenase iron-sulfur subunit: FAZ90_04360; succinate dehydrogenase cytochrome b subunit: sdhC (FAZ90_04345); succinate dehydrogenase membrane anchor subunit: sdhD (FAZ90_04350); succinate dehydrogenase flavoprotein subunit: frdA (FAZ90_13715); succinate dehydrogenase iron-sulfur subunit: FAZ90_13720; succinate dehydrogenase subunit C: frdC (FAZ90_13725); succinate dehydrogenase subunit D: frdD (FAZ90_13730).
9) Fumarate <=> (S)-Malate. (S)-Malate <=> Fumarate + H2O (R01082, EC 4.2.1.2). Catalysed by fumarate hydratase, class I: FAZ90_08915; fumarate hydratase, class II: FAZ90_00950.
10) (S)-Malate <=> Oxaloacetate. (S)-Malate + NAD+ <=> Oxaloacetate + NADH + H+ (R00342, EC 1.1.1.37). Catalysed by malate dehydrogenase: mdh (FAZ90_13130).

Reaction sequence 3:
1) Glycerone phosphate <=> D-Glyceraldehyde 3-phosphate. D-Glyceraldehyde 3-phosphate <=> Glycerone phosphate (R01015, EC 5.3.1.1). Catalysed by triosephosphate isomerase (TIM): tpiA (FAZ90_01075).
2) D-Glyceraldehyde 3-phosphate <=> 3-Phospho-D-glyceroyl phosphate. D-Glyceraldehyde 3-phosphate + Orthophosphate + NAD+ <=> 3-Phospho-D-glyceroyl phosphate + NADH + H+ (R01061, EC 1.2.1.12). Catalysed by glyceraldehyde 3-phosphate dehydrogenase (phosphorylating): gap (FAZ90_04710), FAZ90_16240.
3) 3-Phospho-D-glyceroyl phosphate <=> 3-Phospho-D-glycerate. ATP + 3-Phospho-D-glycerate <=> ADP + 3-Phospho-D-glyceroyl phosphate (R01512, EC 2.7.2.3). Catalysed by phosphoglycerate kinase: FAZ90_02235.
4) 3-Phospho-D-glycerate <=> 2-Phospho-D-glycerate. 2-Phospho-D-glycerate <=> 3-Phospho-D-glycerate (R01518, EC 5.4.2.12). Catalysed by 2,3-bisphosphoglycerate-independent phosphoglycerate mutase: gpmM (FAZ90_13840).
5) 2-Phospho-D-glycerate <=> Phosphoenolpyruvate. 2-Phospho-D-glycerate <=> Phosphoenolpyruvate + H2O (R00658, EC 4.2.1.11). Catalysed by enolase 1/2/3: FAZ90_02420.
6) Phosphoenolpyruvate => Pyruvate. ATP + Pyruvate <=> ADP + Phosphoenolpyruvate (R00200, EC 2.7.1.40). Catalysed by pyruvate kinase: pyk (FAZ90_05200), pykF (FAZ90_12955).

Reaction sequence 4:
1) Oxaloacetate + Propanoyl-CoA <=> 2-Methylcitrate. 2-Methylcitrate + CoA <=> Propanoyl-CoA + Oxaloacetate + H2O (R00931, EC 2.3.3.5). Catalysed by 2-methylcitrate synthase: prpC.
2) 2-Methylcitrate => 2-Methyl-trans-aconitate. 2-Methylcitrate <=> 2-Methyl-trans-aconitate + H2O (R11263, EC 4.2.1.117). Catalysed by 2-methylcitrate dehydratase (2-methyl-trans-aconitate forming): acnD (FAZ90_06840).
3) 2-Methyl-trans-aconitate <=> (Z)-But-2-ene-1,2,3-tricarboxylate (R11264, EC 5.3.3.-). Catalysed by 2-methylaconitate isomerase: prpF (FAZ90_06845).
4) (Z)-But-2-ene-1,2,3-tricarboxylate <=> (2S,3R)-3-Hydroxybutane-1,2,3-tricarboxylate. (2S,3R)-3-Hydroxybutane-1,2,3-tricarboxylate <=> (Z)-But-2-ene-1,2,3-tricarboxylate + H2O (R04425, EC 4.2.1.99). Catalysed by aconitate hydratase 2 / 2-methylisocitrate dehydratase: acnB.
5) (2S,3R)-3-Hydroxybutane-1,2,3-tricarboxylate <=> Succinate. (2S,3R)-3-Hydroxybutane-1,2,3-tricarboxylate <=> Pyruvate + Succinate (R00409, EC 4.1.3.30). Catalysed by isocitrate/methylisocitrate lyase: FAZ90_19590; methylisocitrate lyase: prpB (FAZ90_06830).
6) Succinate <=> Fumarate. Reaction R02164 (sdhA, FAZ90_04360, sdhC, sdhD, frdA, FAZ90_13720, frdC, frdD), as in step 8 of reaction sequence 2.
7) Fumarate <=> (S)-Malate. Reaction R01082 (FAZ90_08915, FAZ90_00950), as in step 9 of reaction sequence 2.
8) (S)-Malate <=> Oxaloacetate. Reaction R00342 (mdh), as in step 10 of reaction sequence 2.

Reaction sequence 5:
1) Acetyl-CoA + Oxaloacetate <=> Citrate. Reaction R00351 (FAZ90_04340, prpC), as in step 1 of reaction sequence 2.
2) Citrate => cis-Aconitate. Reaction R01325 (acnB), as in step 2 of reaction sequence 2.
3) cis-Aconitate => Isocitrate. Reaction R01900 (acnB), as in step 2 of reaction sequence 2.
4) Isocitrate => Glyoxylate. Isocitrate <=> Succinate + Glyoxylate (R00479, EC 4.1.3.1). Catalysed by isocitrate/methylisocitrate lyase: FAZ90_19590.
5) Acetyl-CoA + Glyoxylate <=> (S)-Malate. (S)-Malate + CoA <=> Acetyl-CoA + H2O + Glyoxylate (R00472, EC 2.3.3.9). Catalysed by malate synthase: FAZ90_17385, FAZ90_19600, FAZ90_19675.
6) (S)-Malate <=> Oxaloacetate. Reaction R00342 (mdh), as in step 10 of reaction sequence 2.

Reaction sequence 6:
1) Glycine + Lipoylprotein <=> [Protein]-S8-aminomethyldihydrolipoyllysine + CO2 (R03425, EC 1.4.4.2). Catalysed by glycine cleavage system P protein (glycine dehydrogenase): gcvP (FAZ90_22470).
2) [Protein]-S8-aminomethyldihydrolipoyllysine + Tetrahydrofolate <=> Dihydrolipoylprotein + 5,10-Methylenetetrahydrofolate + Ammonia (R04125, EC 2.1.2.10). Catalysed by glycine cleavage system T protein (aminomethyltransferase): gcvT (FAZ90_22450).
3) Dihydrolipoylprotein => Lipoylprotein. Dihydrolipoylprotein + NAD+ <=> Lipoylprotein + NADH + H+ (R03815, EC 1.8.1.4). Catalysed by dihydrolipoyl dehydrogenase: FAZ90_01225, lpdA.
4) From the substrate of step 2: Glycine + Tetrahydrofolate => Ammonia + 5,10-Methylenetetrahydrofolate. Glycine + Tetrahydrofolate + NAD+ <=> 5,10-Methylenetetrahydrofolate + Ammonia + CO2 + NADH + H+ (R01221, EC 1.4.1.27). Catalysed by glycine cleavage system P protein (glycine dehydrogenase): gcvP; dihydrolipoyl dehydrogenase: FAZ90_01225, lpdA; glycine cleavage system T protein (aminomethyltransferase): gcvT; glycine cleavage system H protein: gcvH (FAZ90_22465).

Reaction sequence 7:
1) 3-Phospho-D-glycerate => 3-Phosphonooxypyruvate. 3-Phospho-D-glycerate + NAD+ <=> 3-Phosphonooxypyruvate + NADH + H+ (R01513, EC 1.1.1.95). Catalysed by D-3-phosphoglycerate dehydrogenase / 2-oxoglutarate reductase: serA (FAZ90_02265).
2) 3-Phosphonooxypyruvate => O-Phospho-L-serine. O-Phospho-L-serine + 2-Oxoglutarate <=> 3-Phosphonooxypyruvate + L-Glutamate (R04173, EC 2.6.1.52). Catalysed by phosphoserine aminotransferase: serC (FAZ90_09040).
3) O-Phospho-L-serine => L-Serine. O-Phospho-L-serine + H2O <=> L-Serine + Orthophosphate (R00582, EC 3.1.3.3). Catalysed by phosphoserine phosphatase: FAZ90_03230.

Reaction sequence 8:
1) L-Serine => O-Acetyl-L-serine. L-Serine + Acetyl-CoA <=> O-Acetyl-L-serine + CoA (R00586, EC 2.3.1.30). Catalysed by serine O-acetyltransferase: cysE (FAZ90_14190).
2) O-Acetyl-L-serine + Hydrogen sulfide => L-Cysteine. O-Acetyl-L-serine + Hydrogen sulfide <=> L-Cysteine + Acetate (R00897, EC 2.5.1.47). Catalysed by cysteine synthase: cysK (FAZ90_04135), FAZ90_10380.

Reaction sequence 9:
1) Acetyl-CoA <=> Acetyl phosphate. Acetyl-CoA + Orthophosphate <=> CoA + Acetyl phosphate (R00230, EC 2.3.1.8). Catalysed by phosphate acetyltransferase: pta (FAZ90_19615); phosphate acetyltransferase: FAZ90_05005.
2) Acetyl phosphate <=> Acetate. ATP + Acetate <=> ADP + Acetyl phosphate (R00315, EC 2.7.2.1). Catalysed by acetate kinase: FAZ90_05010, FAZ90_20105.

Reaction sequence 10 (genes listed for only part of it):
1) CO2 + D-Ribulose 1,5-bisphosphate => 3-Phospho-D-glycerate. Reaction R00024. No gene is listed for this step.
2) 3-Phospho-D-glycerate <=> 3-Phospho-D-glyceroyl phosphate. Reaction R01512 (FAZ90_02235), as in step 3 of reaction sequence 3.
3) 3-Phospho-D-glyceroyl phosphate <=> D-Glyceraldehyde 3-phosphate. Reaction R01061 (gap, FAZ90_16240), as in step 2 of reaction sequence 3.
4) D-Glyceraldehyde 3-phosphate <=> Glycerone phosphate. Reaction R01015 (tpiA), as in step 1 of reaction sequence 3.
5) D-Glyceraldehyde 3-phosphate + Glycerone phosphate <=> D-Fructose 1,6-bisphosphate. D-Fructose 1,6-bisphosphate <=> Glycerone phosphate + D-Glyceraldehyde 3-phosphate (R01068, EC 4.1.2.13). Catalysed by fructose-bisphosphate aldolase, class II: fbaA (FAZ90_02240).
6) D-Fructose 1,6-bisphosphate => D-Fructose 6-phosphate. D-Fructose 1,6-bisphosphate + H2O <=> D-Fructose 6-phosphate + Orthophosphate (R00762, EC 3.1.3.11). Catalysed by fructose-1,6-bisphosphatase II: glpX (FAZ90_01100); fructose-1,6-bisphosphatase I: FAZ90_01745.
7) D-Fructose 6-phosphate + D-Glyceraldehyde 3-phosphate <=> D-Erythrose 4-phosphate + D-Xylulose 5-phosphate. Reaction R01067 (tkt), as in step 8 of reaction sequence 1.
8) D-Erythrose 4-phosphate + Glycerone phosphate => Sedoheptulose 1,7-bisphosphate. Sedoheptulose 1,7-bisphosphate <=> Glycerone phosphate + D-Erythrose 4-phosphate (R01829, EC 4.1.2.13). Catalysed by fructose-bisphosphate aldolase, class II: fbaA.
9) From the product of step 7: D-Erythrose 4-phosphate + D-Fructose 6-phosphate <=> Sedoheptulose 7-phosphate + D-Glyceraldehyde 3-phosphate. Reaction R08575 (tal), as in step 7 of reaction sequence 1.
10) From the product of step 8: Sedoheptulose 1,7-bisphosphate => Sedoheptulose 7-phosphate. Reaction R01845. No gene is listed for this step.
11) Sedoheptulose 7-phosphate + D-Glyceraldehyde 3-phosphate <=> D-Ribose 5-phosphate + D-Xylulose 5-phosphate. Reaction R01641 (tkt), as in step 6 of reaction sequence 1.
12) D-Ribose 5-phosphate <=> D-Ribulose 5-phosphate. Reaction R01056 (rpiA, rpiB), as in step 5 of reaction sequence 1.
13) From the product of step 11: D-Xylulose 5-phosphate <=> D-Ribulose 5-phosphate. Reaction R01529 (FAZ90_01295), as in step 4 of reaction sequence 1.
14) D-Ribulose 5-phosphate => D-Ribulose 1,5-bisphosphate. ATP + D-Ribulose 5-phosphate <=> ADP + D-Ribulose 1,5-bisphosphate (R01523, EC 2.7.1.19). Catalysed by phosphoribulokinase: FAZ90_01345.

Reaction sequence 11 (genes listed for only part of it):
1) Glycine => L-Serine. 5,10-Methylenetetrahydrofolate + Glycine + H2O <=> Tetrahydrofolate + L-Serine (R00945, EC 2.1.2.1). Catalysed by glycine hydroxymethyltransferase: FAZ90_03725, FAZ90_22460.
2) L-Serine => Hydroxypyruvate. L-Serine + Glyoxylate <=> Hydroxypyruvate + Glycine (R00588, EC 2.6.1.45). Catalysed by alanine-glyoxylate transaminase / serine-glyoxylate transaminase / serine-pyruvate transaminase: FAZ90_13330.
3) Hydroxypyruvate => D-Glycerate. D-Glycerate + NAD+ <=> Hydroxypyruvate + NADH + H+ (R01388, EC 1.1.1.29). Catalysed by glycerate dehydrogenase: FAZ90_13155.
4) D-Glycerate => 2-Phospho-D-glycerate. D-Glycerate + ATP <=> 2-Phospho-D-glycerate + ADP (R08572, EC 2.7.1.165). Catalysed by glycerate 2-kinase: FAZ90_17365.
5) 2-Phospho-D-glycerate <=> Phosphoenolpyruvate. Reaction R00658 (FAZ90_02420), as in step 5 of reaction sequence 3.
6) Phosphoenolpyruvate => Oxaloacetate. Orthophosphate + Oxaloacetate <=> H2O + Phosphoenolpyruvate + CO2 (R00345, EC 4.1.1.31). Catalysed by phosphoenolpyruvate carboxylase: FAZ90_01185.
7) Oxaloacetate <=> (S)-Malate. Reaction R00342 (mdh), as in step 10 of reaction sequence 2.
8) (S)-Malate => L-Malyl-CoA. Reaction R01256. No gene is listed for this step.
9) L-Malyl-CoA <=> Glyoxylate. Reaction R00473. No gene is listed for this step.
10) Glyoxylate => Glycine. Reaction R00588 (FAZ90_13330), as in step 2 of reaction sequence 11.

Reaction sequence 12 (genes listed for only part of it):
1) D-Ribulose 1,5-bisphosphate => 2-Phosphoglycolate + 3-Phospho-D-glycerate. Reaction R03140. No gene is listed for this step.
2) 2-Phosphoglycolate => Glycolate. Reaction R01334. No gene is listed for this step.
3) Glycolate + Oxygen => Glyoxylate + Hydrogen peroxide. Reaction R00475. No gene is listed for this step.
4) Hydrogen peroxide => Oxygen. 2 Hydrogen peroxide <=> Oxygen + 2 H2O (R00009, EC 1.11.1.6). Catalysed by catalase: FAZ90_18995.
5) From the product of step 3: Glyoxylate + L-Glutamate => 2-Oxoglutarate + Glycine. Glycine + 2-Oxoglutarate <=> Glyoxylate + L-Glutamate (R00372, EC 2.6.1.44). Catalysed by alanine-glyoxylate transaminase / serine-glyoxylate transaminase / serine-pyruvate transaminase: FAZ90_13330.
* Alternative to step 5: Glyoxylate => Glycine. L-Alanine + Glyoxylate <=> Pyruvate + Glycine (R00369, EC 2.6.1.44). Catalysed by alanine-glyoxylate transaminase / serine-glyoxylate transaminase / serine-pyruvate transaminase: FAZ90_13330.
6) Glycine => L-Serine. Reaction R00945 (FAZ90_03725, FAZ90_22460), as in step 1 of reaction sequence 11.
7) L-Serine + Glyoxylate => Hydroxypyruvate + Glycine. Reaction R00588 (FAZ90_13330), as in step 2 of reaction sequence 11.
8) Hydroxypyruvate => D-Glycerate. Reaction R01388 (FAZ90_13155), as in step 3 of reaction sequence 11.
9) D-Glycerate => 3-Phospho-D-glycerate. Reaction R01514. No gene is listed for this step.
10) From the product of step 7: Glycine => Ammonia. Reaction R01221 (gcvP, FAZ90_01225, lpdA, gcvT, gcvH), as in step 4 of reaction sequence 6.

Reaction sequence 13 (genes listed for only part of it):
1) D-Gluconic acid => 2-Dehydro-3-deoxy-D-gluconate. Reaction R01538. No gene is listed for this step.
2) 2-Dehydro-3-deoxy-D-gluconate => 2-Dehydro-3-deoxy-6-phospho-D-gluconate. ATP + 2-Dehydro-3-deoxy-D-gluconate <=> ADP + 2-Dehydro-3-deoxy-6-phospho-D-gluconate (R01541, EC 2.7.1.45). Catalysed by 2-dehydro-3-deoxygluconokinase: FAZ90_06425.
3) 2-Dehydro-3-deoxy-6-phospho-D-gluconate <=> D-Glyceraldehyde 3-phosphate + Pyruvate (R05605, EC 4.1.2.14). Catalysed by 2-dehydro-3-deoxyphosphogluconate aldolase / (4S)-4-hydroxy-2-oxoglutarate aldolase: FAZ90_06420.
4) D-Glyceraldehyde 3-phosphate <=> 3-Phospho-D-glyceroyl phosphate. Reaction R01061 (gap, FAZ90_16240), as in step 2 of reaction sequence 3.
5) 3-Phospho-D-glyceroyl phosphate <=> 3-Phospho-D-glycerate. Reaction R01512 (FAZ90_02235), as in step 3 of reaction sequence 3.

Further reactions:
* Acetyl-CoA => Malonyl-CoA. ATP + Acetyl-CoA + HCO3- <=> ADP + Orthophosphate + Malonyl-CoA (R00742, EC 6.4.1.2). Catalysed by acetyl-CoA carboxylase, biotin carboxylase subunit: accC (FAZ90_00910); acetyl-CoA carboxylase carboxyl transferase subunit alpha: accA (FAZ90_03910); acetyl-CoA carboxylase carboxyl transferase subunit beta: FAZ90_04600; acetyl-CoA carboxylase biotin carboxyl carrier protein: FAZ90_00915.
* 3-Hydroxypropionyl-CoA => Propenoyl-CoA. 3-Hydroxypropionyl-CoA <=> Propenoyl-CoA + H2O (R03045, EC 4.2.1.17). Catalysed by 3-hydroxyacyl-CoA dehydrogenase / enoyl-CoA hydratase / 3-hydroxybutyryl-CoA epimerase: fadJ (FAZ90_10685); 3-hydroxyacyl-CoA dehydrogenase / enoyl-CoA hydratase / 3-hydroxybutyryl-CoA epimerase / enoyl-CoA isomerase: fadB (FAZ90_00085).
* Crotonoyl-CoA <=> (S)-3-Hydroxybutanoyl-CoA. (S)-3-Hydroxybutanoyl-CoA <=> Crotonoyl-CoA + H2O (R03026, EC 4.2.1.17). Catalysed by 3-hydroxyacyl-CoA dehydrogenase / enoyl-CoA hydratase / 3-hydroxybutyryl-CoA epimerase: fadJ; 3-hydroxyacyl-CoA dehydrogenase / enoyl-CoA hydratase / 3-hydroxybutyryl-CoA epimerase / enoyl-CoA isomerase: fadB.
* (S)-3-Hydroxybutanoyl-CoA <=> Acetoacetyl-CoA. (S)-3-Hydroxybutanoyl-CoA + NAD+ <=> Acetoacetyl-CoA + NADH + H+ (R01975, EC 1.1.1.35). Catalysed by 3-hydroxyacyl-CoA dehydrogenase / enoyl-CoA hydratase / 3-hydroxybutyryl-CoA epimerase: fadJ; 3-hydroxyacyl-CoA dehydrogenase / enoyl-CoA hydratase / 3-hydroxybutyryl-CoA epimerase / enoyl-CoA isomerase: fadB.
* Acetoacetyl-CoA <=> Acetyl-CoA. 2 Acetyl-CoA <=> CoA + Acetoacetyl-CoA (R00238, EC 2.3.1.9). Catalysed by acetyl-CoA C-acetyltransferase: FAZ90_20995.
* Pyruvate => Phosphoenolpyruvate. ATP + Pyruvate + H2O <=> AMP + Phosphoenolpyruvate + Orthophosphate (R00199, EC 2.7.9.2). Catalysed by pyruvate, water dikinase: ppsA (FAZ90_16635).
* Acetoacetyl-CoA <=> (R)-3-Hydroxybutanoyl-CoA. (R)-3-Hydroxybutanoyl-CoA + NADP+ <=> Acetoacetyl-CoA + NADPH + H+ (R01977, EC 1.1.1.36). Catalysed by acetoacetyl-CoA reductase: FAZ90_20990.
* D-Fructose 6-phosphate => D-Fructose 1,6-bisphosphate. ATP + D-Fructose 6-phosphate <=> ADP + D-Fructose 1,6-bisphosphate (R00756, EC 2.7.1.11). Catalysed by 6-phosphofructokinase 1: pfkA (FAZ90_01070).
* (S)-Malate <=> Pyruvate. (S)-Malate + NAD+ <=> Pyruvate + CO2 + NADH + H+ (R00214, EC 1.1.1.38). Catalysed by malate dehydrogenase (oxaloacetate-decarboxylating): FAZ90_06235.
* Acetate => Acetyl-CoA. ATP + Acetate + CoA <=> AMP + Diphosphate + Acetyl-CoA (R00235, EC 6.2.1.1). Catalysed by acetyl-CoA synthetase: acs (FAZ90_00925).
* Formate + Tetrahydrofolate => 10-Formyltetrahydrofolate. Tetrahydrofolate + Formate + ATP <=> ADP + Orthophosphate + 10-Formyltetrahydrofolate (R00943, EC 6.3.4.3). Catalysed by formate--tetrahydrofolate ligase: FAZ90_22415.
* 10-Formyltetrahydrofolate => 5,10-Methenyltetrahydrofolate. 5,10-Methenyltetrahydrofolate + H2O <=> 10-Formyltetrahydrofolate + H+ (R01655, EC 3.5.4.9). Catalysed by methylenetetrahydrofolate dehydrogenase (NADP+) / methenyltetrahydrofolate cyclohydrolase: folD (FAZ90_04525).
* 5,10-Methenyltetrahydrofolate => 5,10-Methylenetetrahydrofolate. 5,10-Methylenetetrahydrofolate + NADP+ <=> 5,10-Methenyltetrahydrofolate + NADPH (R01220, EC 1.5.1.5). Catalysed by methylenetetrahydrofolate dehydrogenase (NADP+) / methenyltetrahydrofolate cyclohydrolase: folD.
* 5,10-Methylenetetrahydrofolate => 5-Methyltetrahydrofolate. 5-Methyltetrahydrofolate + NAD+ <=> 5,10-Methylenetetrahydrofolate + NADH + H+ (R07168, EC 1.5.1.54). Catalysed by methylenetetrahydrofolate reductase (NADH): metF (FAZ90_01175).
* Oxaloacetate => Phosphoenolpyruvate. ATP + Oxaloacetate <=> ADP + Phosphoenolpyruvate + CO2 (R00341, EC 4.1.1.49). Catalysed by phosphoenolpyruvate carboxykinase (ATP): pckA (FAZ90_14510).
* (S)-Malate <=> Pyruvate + CO2. (S)-Malate + NADP+ <=> Pyruvate + CO2 + NADPH + H+ (R00216, EC 1.1.1.40). Catalysed by malate dehydrogenase (oxaloacetate-decarboxylating)(NADP+): FAZ90_01150.
* D-Ribose 5-phosphate <=> 5-Phospho-alpha-D-ribose 1-diphosphate. ATP + D-Ribose 5-phosphate <=> AMP + 5-Phospho-alpha-D-ribose 1-diphosphate (R01049, EC 2.7.6.1). Catalysed by ribose-phosphate pyrophosphokinase: FAZ90_11260.
* Pyruvate => Acetyl-CoA. Pyruvate + CoA + NAD+ <=> Acetyl-CoA + CO2 + NADH + H+ (R00209, EC 1.2.1.104). Catalysed by pyruvate dehydrogenase E1 component: aceE (FAZ90_02810); dihydrolipoyl dehydrogenase: FAZ90_01225, lpdA; pyruvate dehydrogenase E2 component (dihydrolipoyllysine-residue acetyltransferase): aceF (FAZ90_02815).
* Crotonoyl-CoA => Butanoyl-CoA. Butanoyl-CoA + NAD+ <=> Crotonoyl-CoA + NADH + H+ (R01171, EC 1.3.1.44). Catalysed by enoyl-[acyl-carrier protein] reductase / trans-2-enoyl-CoA reductase (NAD+): FAZ90_09115, FAZ90_22120.
* 2-Oxoglutarate => Succinyl-CoA. 2-Oxoglutarate + CoA + NAD+ <=> Succinyl-CoA + CO2 + NADH + H+ (R08549, EC 1.2.1.105). Catalysed by 2-oxoglutarate dehydrogenase E1 component: sucA; dihydrolipoyl dehydrogenase: FAZ90_01225, lpdA; 2-oxoglutarate dehydrogenase E2 component (dihydrolipoamide succinyltransferase): odhB.
* alpha-D-Glucose 6-phosphate <=> beta-D-Fructose 6-phosphate (R02740, EC 5.3.1.9). Catalysed by glucose-6-phosphate isomerase: FAZ90_13470.
* L-Serine => Ammonia + Pyruvate. L-Serine <=> Pyruvate + Ammonia (R00220, EC 4.3.1.17, 4.3.1.19). Catalysed by L-serine dehydratase: FAZ90_08945, FAZ90_10195, FAZ90_15950; threonine dehydratase: ilvA (FAZ90_15025).
* Ammonia => Carbamoyl phosphate. ATP + Ammonia + HCO3- <=> ADP + Carbamoyl phosphate + H2O (R00150, EC 2.7.2.2). Catalysed by carbamate kinase: arcC (FAZ90_01010).
* Formate => CO2. Formate + NAD+ <=> H+ + CO2 + NADH (R00519, EC 1.17.1.9). Catalysed by formate dehydrogenase major subunit: FAZ90_05485, FAZ90_07465; formate dehydrogenase iron-sulfur subunit: FAZ90_07460; formate dehydrogenase subunit gamma: FAZ90_07455.
* D-Gluconic acid => 6-Phospho-D-gluconate. ATP + D-Gluconic acid <=> ADP + 6-Phospho-D-gluconate (R01737, EC 2.7.1.12). Catalysed by gluconokinase: FAZ90_15975.
* Formaldehyde => Formate. S-Formylglutathione + H2O <=> Formate + Glutathione (R00527, EC 3.1.2.12). Catalysed by S-formylglutathione hydrolase: fghA (FAZ90_17125).
* Formaldehyde => Formate. S-(Hydroxymethyl)glutathione + NAD+ <=> S-Formylglutathione + NADH + H+ (R06983, EC 1.1.1.284). Catalysed by S-(hydroxymethyl)glutathione dehydrogenase / alcohol dehydrogenase: FAZ90_17120.

Name of this pathway: Carbon metabolism - Vibrio cyclitrophicus
KEGG pathway vcc01200
Class: Pathway map

Carbon metabolism is the most basic aspect of life. This map presents an overall view of central carbon metabolism, where the number of carbons is shown for each compound denoted by a circle, excluding a cofactor (CoA, CoM, THF, or THMPT) that is replaced by an asterisk. The map contains carbon utilization pathways of glycolysis (map00010), pentose phosphate pathway (map00030), and citrate cycle (map00020), and six known carbon fixation pathways (map00710 and map00720) as well as some pathways of methane metabolism (map00680). The six carbon fixation pathways are: (1) reductive pentose phosphate cycle (Calvin cycle) in plants and cyanobacteria that perform oxygenic photosynthesis, (2) reductive citrate cycle in photosynthetic green sulfur bacteria and some chemolithoautotrophs, (3) 3-hydroxypropionate bi-cycle in photosynthetic green nonsulfur bacteria, two variants of 4-hydroxybutyrate pathways in Crenarchaeota called (4) hydroxypropionate-hydroxybutyrate cycle and (5) dicarboxylate-hydroxybutyrate cycle, and (6) reductive acetyl-CoA pathway in methanogenic bacteria.

Modules complete in this genome:
* Serine biosynthesis, glycerate-3P => serine (M00020)
* Cysteine biosynthesis, serine => cysteine (M00021)
* Citrate cycle, first carbon oxidation, oxaloacetate => 2-oxoglutarate (M00010)
* Citrate cycle, second carbon oxidation, 2-oxoglutarate => oxaloacetate (M00011)
* Glyoxylate cycle (M00012)
* Glycolysis, core module involving three-carbon compounds (M00002)
* Pentose phosphate pathway (Pentose phosphate cycle) (M00004)
* PRPP biosynthesis, ribose-5P => PRPP (M00005)
* Pentose phosphate pathway, oxidative phase, glucose-6P => ribulose-5P (M00006)
* Pentose phosphate pathway, non-oxidative phase, fructose-6P => ribose-5P (M00007)
* Citrate cycle (TCA cycle, Krebs cycle) (M00009)
* Glycine cleavage system (M00621)
* Phosphate acetyltransferase-acetate kinase pathway, acetyl-CoA => acetate (M00579)
* CAM (Crassulacean acid metabolism), dark (M00168)
* Pyruvate oxidation, pyruvate => acetyl-CoA (M00307)
* Methylcitrate cycle (M00982)
